A KEGG organism pathway
Organism: Xanthomonas euvesicatoria pv. citrumelo F1 (Prokaryotes > Bacteria > other Gammaproteobacteria > Xanthomonas) (part 1 of 2)
The steps and any description are KEGG's general ones. This genome's genes are matched to them by orthology.

Reaction sequence 1:
(1) beta-D-Glucose 6-phosphate <=> D-Glucono-1,5-lactone 6-phosphate. beta-D-Glucose 6-phosphate + NADP+ <=> D-Glucono-1,5-lactone 6-phosphate + NADPH + H+ (R02736, EC 1.1.1.363, 1.1.1.49). Catalysed by glucose-6-phosphate 1-dehydrogenase: zwf1 (XACM_2178), zwf (XACM_3950). Alternatively: beta-D-Glucose 6-phosphate + NAD+ <=> D-Glucono-1,5-lactone 6-phosphate + NADH + H+ (R10907, EC 1.1.1.363). Catalysed by glucose-6-phosphate 1-dehydrogenase: zwf1, zwf.
(2) D-Glucono-1,5-lactone 6-phosphate <=> 6-Phospho-D-gluconate. D-Glucono-1,5-lactone 6-phosphate + H2O <=> 6-Phospho-D-gluconate (R02035, EC 3.1.1.31). Catalysed by 6-phosphogluconolactonase: pgl (XACM_2176).
(3) 6-Phospho-D-gluconate <=> D-Ribulose 5-phosphate. 6-Phospho-D-gluconate + NADP+ <=> D-Ribulose 5-phosphate + CO2 + NADPH + H+ (R01528, EC 1.1.1.44). Catalysed by 6-phosphogluconate dehydrogenase: gndA (XACM_0685). Alternatively: 6-Phospho-D-gluconate + NAD+ <=> D-Ribulose 5-phosphate + CO2 + NADH + H+ (R10221, EC 1.1.1.343). Catalysed by 6-phosphogluconate dehydrogenase: gndA.
(4) D-Ribulose 5-phosphate <=> D-Xylulose 5-phosphate (R01529, EC 5.1.3.1). Catalysed by ribulose-phosphate 3-epimerase: rpe (XACM_0465).
(5) From the product of step 3: D-Ribulose 5-phosphate <=> D-Ribose 5-phosphate. D-Ribose 5-phosphate <=> D-Ribulose 5-phosphate (R01056, EC 5.3.1.6). Catalysed by ribose 5-phosphate isomerase A: rpiA (XACM_3299); ribose 5-phosphate isomerase B: rpiB (XACM_0155).
(6) D-Ribose 5-phosphate + D-Xylulose 5-phosphate <=> Sedoheptulose 7-phosphate + D-Glyceraldehyde 3-phosphate. Sedoheptulose 7-phosphate + D-Glyceraldehyde 3-phosphate <=> D-Ribose 5-phosphate + D-Xylulose 5-phosphate (R01641, EC 2.2.1.1). Catalysed by transketolase: tktA (XACM_3260).
(7) Sedoheptulose 7-phosphate + D-Glyceraldehyde 3-phosphate <=> D-Erythrose 4-phosphate + D-Fructose 6-phosphate (R08575, EC 2.2.1.2). Catalysed by transaldolase: talB (XACM_0884).
(8) D-Erythrose 4-phosphate + D-Xylulose 5-phosphate <=> D-Fructose 6-phosphate + D-Glyceraldehyde 3-phosphate. D-Fructose 6-phosphate + D-Glyceraldehyde 3-phosphate <=> D-Erythrose 4-phosphate + D-Xylulose 5-phosphate (R01067, EC 2.2.1.1). Catalysed by transketolase: tktA.
(9) D-Fructose 6-phosphate <=> alpha-D-Glucose 6-phosphate. alpha-D-Glucose 6-phosphate <=> D-Fructose 6-phosphate (R13199, EC 5.3.1.9). Catalysed by glucose-6-phosphate isomerase: pgi (XACM_1812).
(10) alpha-D-Glucose 6-phosphate <=> beta-D-Glucose 6-phosphate (R02739, EC 5.1.3.15, 5.3.1.9). Catalysed by glucose-6-phosphate 1-epimerase: XACM_4168; glucose-6-phosphate isomerase: pgi.

Reaction sequence 2:
(1) Oxaloacetate + Propanoyl-CoA <=> 2-Methylcitrate. 2-Methylcitrate + CoA <=> Propanoyl-CoA + Oxaloacetate + H2O (R00931, EC 2.3.3.5). Catalysed by 2-methylcitrate synthase: XACM_1104.
(2) 2-Methylcitrate <=> 2-Methyl-trans-aconitate. 2-Methylcitrate <=> 2-Methyl-trans-aconitate + H2O (R11263, EC 4.2.1.117). Catalysed by 2-methylcitrate dehydratase (2-methyl-trans-aconitate forming): acnA (XACM_1105).
(3) 2-Methyl-trans-aconitate <=> (Z)-But-2-ene-1,2,3-tricarboxylate (R11264, EC 5.3.3.-). Catalysed by 2-methylaconitate isomerase: XACM_1107.
(4) (Z)-But-2-ene-1,2,3-tricarboxylate <=> (2S,3R)-3-Hydroxybutane-1,2,3-tricarboxylate. (2S,3R)-3-Hydroxybutane-1,2,3-tricarboxylate <=> (Z)-But-2-ene-1,2,3-tricarboxylate + H2O (R04425, EC 4.2.1.99). Catalysed by aconitate hydratase 2 / 2-methylisocitrate dehydratase: acnB (XACM_1907); aconitate hydratase A / 2-methylisocitrate dehydratase: acnA (XACM_1904).
(5) (2S,3R)-3-Hydroxybutane-1,2,3-tricarboxylate <=> Succinate. (2S,3R)-3-Hydroxybutane-1,2,3-tricarboxylate <=> Pyruvate + Succinate (R00409, EC 4.1.3.30). Catalysed by isocitrate/methylisocitrate lyase: aceA (XACM_0243); methylisocitrate lyase: prpB (XACM_1103).
(6) Succinate <=> Fumarate. Quinone + Succinate <=> Hydroquinone + Fumarate (R02164, EC 1.3.5.1). Catalysed by succinate dehydrogenase flavoprotein subunit: sdhA (XACM_2184); succinate dehydrogenase iron-sulfur subunit: sdhB (XACM_2186); succinate dehydrogenase cytochrome b subunit: XACM_2182; succinate dehydrogenase membrane anchor subunit: XACM_2183.
(7) Fumarate <=> (S)-Malate. (S)-Malate <=> Fumarate + H2O (R01082, EC 4.2.1.2). Catalysed by fumarate hydratase, class I: XACM_1449; fumarate hydratase, class II: fumC (XACM_1513).
(8) (S)-Malate <=> Oxaloacetate. (S)-Malate + NAD+ <=> Oxaloacetate + NADH + H+ (R00342, EC 1.1.1.37). Catalysed by malate dehydrogenase: mdh (XACM_0988).

Reaction sequence 3:
(1) beta-D-Glucose 6-phosphate <=> D-Glucono-1,5-lactone 6-phosphate. Reaction R02736 (zwf1, zwf), as in step 1 of reaction sequence 1.
(2) D-Glucono-1,5-lactone 6-phosphate <=> 6-Phospho-D-gluconate. Reaction R02035 (pgl), as in step 2 of reaction sequence 1.
(3) 6-Phospho-D-gluconate <=> 2-Dehydro-3-deoxy-6-phospho-D-gluconate. 6-Phospho-D-gluconate <=> 2-Dehydro-3-deoxy-6-phospho-D-gluconate + H2O (R02036, EC 4.2.1.12). Catalysed by phosphogluconate dehydratase: edd (XACM_2175).
(4) 2-Dehydro-3-deoxy-6-phospho-D-gluconate <=> D-Glyceraldehyde 3-phosphate + Pyruvate (R05605, EC 4.1.2.14). Catalysed by 2-dehydro-3-deoxyphosphogluconate aldolase / (4S)-4-hydroxy-2-oxoglutarate aldolase: alkH (XACM_2174).

Reaction sequence 4:
(1) Sulfate <=> Adenylyl sulfate. ATP + Sulfate <=> Diphosphate + Adenylyl sulfate (R00529, EC 2.7.7.4). Catalysed by bifunctional enzyme CysN/CysC: cysN (XACM_3217); sulfate adenylyltransferase subunit 2: cysD (XACM_3218).
(2) Adenylyl sulfate <=> 3'-Phosphoadenylyl sulfate. ATP + Adenylyl sulfate <=> ADP + 3'-Phosphoadenylyl sulfate (R00509, EC 2.7.1.25). Catalysed by bifunctional enzyme CysN/CysC: cysN.
(3) 3'-Phosphoadenylyl sulfate <=> Sulfite. Thioredoxin + 3'-Phosphoadenylyl sulfate <=> Thioredoxin disulfide + Sulfite + Adenosine 3',5'-bisphosphate (R02021, EC 1.8.4.8). Catalysed by phosphoadenosine phosphosulfate reductase: cysH (XACM_3221).
(4) Sulfite <=> Hydrogen sulfide. Hydrogen sulfide + 3 NADP+ + 3 H2O <=> Sulfite + 3 NADPH + 3 H+ (R00858, EC 1.8.1.2). Catalysed by sulfite reductase (NADPH) flavoprotein alpha-component: XACM_2879, cysJ (XACM_3219), XACM_3906; sulfite reductase (NADPH) hemoprotein beta-component: cysI (XACM_3220).

Reaction sequence 5:
(1) Nitrate <=> Nitrite. Nitrite + Acceptor + H2O <=> Nitrate + Reduced acceptor (R00798, EC 1.7.99.-). Catalysed by assimilatory nitrate reductase catalytic subunit: XACM_2073.
(2) Nitrite <=> Ammonia. Ammonia + 3 NAD+ + 2 H2O <=> Nitrite + 3 NADH + 3 H+ (R00787, EC 1.7.1.4). Catalysed by nitrite reductase [NAD(P)H] small subunit: nasE (XACM_2072); nitrite reductase [NAD(P)H] large subunit: nasB (XACM_2071). Alternatively: Ammonia + 3 NADP+ + 2 H2O <=> Nitrite + 3 NADPH + 3 H+ (R00789, EC 1.7.1.4). Catalysed by nitrite reductase [NAD(P)H] small subunit: nasE; nitrite reductase [NAD(P)H] large subunit: nasB.

Reaction sequence 6 (genes listed for only part of it):
(1) CO2 + D-Ribulose 1,5-bisphosphate <=> 3-Phospho-D-glycerate. Reaction R00024. No gene is listed for this step.
(2) 3-Phospho-D-glycerate <=> 3-Phospho-D-glyceroyl phosphate. ATP + 3-Phospho-D-glycerate <=> ADP + 3-Phospho-D-glyceroyl phosphate (R01512, EC 2.7.2.3). Catalysed by phosphoglycerate kinase: pgk (XACM_3237).
(3) 3-Phospho-D-glyceroyl phosphate <=> D-Glyceraldehyde 3-phosphate. D-Glyceraldehyde 3-phosphate + Orthophosphate + NAD+ <=> 3-Phospho-D-glyceroyl phosphate + NADH + H+ (R01061, EC 1.2.1.12). Catalysed by glyceraldehyde 3-phosphate dehydrogenase (phosphorylating): gapA (XACM_3241).
(4) D-Glyceraldehyde 3-phosphate <=> Glycerone phosphate (R01015, EC 5.3.1.1). Catalysed by triosephosphate isomerase (TIM): tpiA (XACM_2646).
(5) D-Glyceraldehyde 3-phosphate + Glycerone phosphate <=> D-Fructose 1,6-bisphosphate. D-Fructose 1,6-bisphosphate <=> Glycerone phosphate + D-Glyceraldehyde 3-phosphate (R01068, EC 4.1.2.13). Catalysed by fructose-bisphosphate aldolase, class I: fbaB (XACM_3233).
(6) D-Fructose 1,6-bisphosphate <=> D-Fructose 6-phosphate. D-Fructose 1,6-bisphosphate + H2O <=> D-Fructose 6-phosphate + Orthophosphate (R00762, EC 3.1.3.11). Catalysed by fructose-1,6-bisphosphatase I: cbbFC (XACM_0099).
(7) D-Fructose 6-phosphate + D-Glyceraldehyde 3-phosphate <=> D-Erythrose 4-phosphate + D-Xylulose 5-phosphate. Reaction R01067 (tktA), as in step 8 of reaction sequence 1.
(8) D-Erythrose 4-phosphate + Glycerone phosphate <=> Sedoheptulose 1,7-bisphosphate. Sedoheptulose 1,7-bisphosphate <=> Glycerone phosphate + D-Erythrose 4-phosphate (R01829, EC 4.1.2.13). Catalysed by fructose-bisphosphate aldolase, class I: fbaB.
(9) From the product of step 7: D-Erythrose 4-phosphate + D-Fructose 6-phosphate <=> Sedoheptulose 7-phosphate + D-Glyceraldehyde 3-phosphate. Reaction R08575 (talB), as in step 7 of reaction sequence 1.
(10) From the product of step 8: Sedoheptulose 1,7-bisphosphate <=> Sedoheptulose 7-phosphate. Reaction R01845. No gene is listed for this step.
(11) Sedoheptulose 7-phosphate + D-Glyceraldehyde 3-phosphate <=> D-Ribose 5-phosphate + D-Xylulose 5-phosphate. Reaction R01641 (tktA), as in step 6 of reaction sequence 1.
(12) D-Ribose 5-phosphate <=> D-Ribulose 5-phosphate. Reaction R01056 (rpiA, rpiB), as in step 5 of reaction sequence 1.
(13) From the product of step 11: D-Xylulose 5-phosphate <=> D-Ribulose 5-phosphate. Reaction R01529 (rpe), as in step 4 of reaction sequence 1.
(14) D-Ribulose 5-phosphate <=> D-Ribulose 1,5-bisphosphate. Reaction R01523. No gene is listed for this step.

Reaction sequence 7 (genes listed for only part of it):
(1) Acetyl-CoA <=> Pyruvate. Reaction R01196 or R10866. No gene is listed for this step.
(2) Pyruvate <=> Phosphoenolpyruvate. ATP + Pyruvate + H2O <=> AMP + Phosphoenolpyruvate + Orthophosphate (R00199, EC 2.7.9.2). Catalysed by pyruvate, water dikinase: ppsA (XACM_2147).
(3) Phosphoenolpyruvate <=> Oxaloacetate. Orthophosphate + Oxaloacetate <=> H2O + Phosphoenolpyruvate + CO2 (R00345, EC 4.1.1.31). Catalysed by phosphoenolpyruvate carboxylase: ppc (XACM_0802).
(4) Oxaloacetate <=> (S)-Malate. Reaction R00342 (mdh), as in step 8 of reaction sequence 2.
(5) (S)-Malate <=> Fumarate. Reaction R01082 (XACM_1449, fumC), as in step 7 of reaction sequence 2.
(6) Fumarate <=> Succinate. Reaction R02164 (sdhA, sdhB, XACM_2182, XACM_2183), as in step 6 of reaction sequence 2.
(7) Succinate <=> Succinyl-CoA. ATP + Succinate + CoA <=> ADP + Orthophosphate + Succinyl-CoA (R00405, EC 6.2.1.5). Catalysed by succinyl-CoA synthetase alpha subunit: sucD (XACM_3133); succinyl-CoA synthetase beta subunit: sucC (XACM_3134).
(8) Succinyl-CoA <=> 2-Oxoglutarate. Reaction R01197. No gene is listed for this step.
(9) 2-Oxoglutarate <=> Isocitrate. Isocitrate + NADP+ <=> 2-Oxoglutarate + CO2 + NADPH + H+ (R00267, EC 1.1.1.42). Catalysed by isocitrate dehydrogenase: icd (XACM_3737).
(10) Isocitrate <=> cis-Aconitate. Isocitrate <=> cis-Aconitate + H2O (R01900, EC 4.2.1.3). Catalysed by aconitate hydratase 2 / 2-methylisocitrate dehydratase: acnB; aconitate hydratase A / 2-methylisocitrate dehydratase: acnA.
(11) cis-Aconitate <=> Citrate. Citrate <=> cis-Aconitate + H2O (R01325, EC 4.2.1.3). Catalysed by aconitate hydratase 2 / 2-methylisocitrate dehydratase: acnB; aconitate hydratase A / 2-methylisocitrate dehydratase: acnA.
(12) Citrate <=> (3S)-Citryl-CoA. Reaction R01322. No gene is listed for this step.
(13) (3S)-Citryl-CoA <=> Oxaloacetate + Acetyl-CoA. Reaction R00354. No gene is listed for this step.

Reaction sequence 8 (genes listed for only part of it):
(1) D-Galacturonate <=> D-Tagaturonate (R01983, EC 5.3.1.12). Catalysed by glucuronate isomerase: hrmI (XACM_4124).
(2) D-Tagaturonate <=> D-Altronate. Reaction R02555. No gene is listed for this step.
(3) D-Altronate <=> 2-Dehydro-3-deoxy-D-gluconate. Reaction R01540. No gene is listed for this step.
(4) 2-Dehydro-3-deoxy-D-gluconate <=> 2-Dehydro-3-deoxy-6-phospho-D-gluconate. ATP + 2-Dehydro-3-deoxy-D-gluconate <=> ADP + 2-Dehydro-3-deoxy-6-phospho-D-gluconate (R01541, EC 2.7.1.45). Catalysed by 2-dehydro-3-deoxygluconokinase: kdgK (XACM_0120).
(5) 2-Dehydro-3-deoxy-6-phospho-D-gluconate <=> Pyruvate + D-Glyceraldehyde 3-phosphate. Reaction R05605 (alkH), as in step 4 of reaction sequence 3.

Further reactions:
* Acetyl-CoA <=> Malonyl-CoA. ATP + Acetyl-CoA + HCO3- <=> ADP + Orthophosphate + Malonyl-CoA (R00742, EC 6.4.1.2). Catalysed by acetyl-CoA carboxylase, biotin carboxylase subunit: accC (XACM_0523); acetyl-CoA carboxylase carboxyl transferase subunit alpha: accA (XACM_1393); acetyl-CoA carboxylase carboxyl transferase subunit beta: accD (XACM_2655); acetyl-CoA carboxylase biotin carboxyl carrier protein: accB (XACM_0525).
* 3-Hydroxypropionyl-CoA <=> Propenoyl-CoA. 3-Hydroxypropionyl-CoA <=> Propenoyl-CoA + H2O (R03045, EC 4.2.1.17). Catalysed by 3-hydroxyacyl-CoA dehydrogenase / enoyl-CoA hydratase / 3-hydroxybutyryl-CoA epimerase: fadB (XACM_1301).
* Crotonoyl-CoA <=> (S)-3-Hydroxybutanoyl-CoA. (S)-3-Hydroxybutanoyl-CoA <=> Crotonoyl-CoA + H2O (R03026, EC 4.2.1.17). Catalysed by 3-hydroxyacyl-CoA dehydrogenase / enoyl-CoA hydratase / 3-hydroxybutyryl-CoA epimerase: fadB.
* (S)-3-Hydroxybutanoyl-CoA <=> Acetoacetyl-CoA. (S)-3-Hydroxybutanoyl-CoA + NAD+ <=> Acetoacetyl-CoA + NADH + H+ (R01975, EC 1.1.1.35). Catalysed by 3-hydroxyacyl-CoA dehydrogenase / enoyl-CoA hydratase / 3-hydroxybutyryl-CoA epimerase: fadB; 3-hydroxyacyl-CoA dehydrogenase: fadB (XACM_2040).
* Acetoacetyl-CoA <=> Acetyl-CoA. 2 Acetyl-CoA <=> CoA + Acetoacetyl-CoA (R00238, EC 2.3.1.16, 2.3.1.9). Catalysed by acetyl-CoA C-acetyltransferase: XACM_0198, thlA (XACM_1332); acetyl-CoA acyltransferase: fadA (XACM_2039).
* 2-Hydroxy-2,4-pentadienoate <=> 4-Hydroxy-2-oxopentanoate. 2-Hydroxy-2,4-pentadienoate + H2O <=> 4-Hydroxy-2-oxopentanoate (R02601, EC 4.2.1.80). Catalysed by 2-keto-4-pentenoate hydratase: XACM_0146.
* Acetoacetyl-CoA <=> (R)-3-Hydroxybutanoyl-CoA. (R)-3-Hydroxybutanoyl-CoA + NADP+ <=> Acetoacetyl-CoA + NADPH + H+ (R01977, EC 1.1.1.36). Catalysed by acetoacetyl-CoA reductase: phbB (XACM_2406), fabG (XACM_3378).
* Oxaloacetate + Acetyl-CoA <=> Citrate. Citrate + CoA <=> Acetyl-CoA + H2O + Oxaloacetate (R00351, EC 2.3.3.1, 2.3.3.5). Catalysed by citrate synthase: gltA (XACM_3276); 2-methylcitrate synthase: XACM_1104.
* Isocitrate <=> Oxalosuccinate. Isocitrate + NADP+ <=> Oxalosuccinate + NADPH + H+ (R01899, EC 1.1.1.42). Catalysed by isocitrate dehydrogenase: icd.
* Oxalosuccinate <=> 2-Oxoglutarate. Oxalosuccinate <=> 2-Oxoglutarate + CO2 (R00268, EC 1.1.1.42). Catalysed by isocitrate dehydrogenase: icd.
* 2-Oxoglutarate <=> L-Glutamate. L-Glutamate + NADP+ + H2O <=> 2-Oxoglutarate + Ammonia + NADPH + H+ (R00248, EC 1.4.1.13). Catalysed by glutamate synthase (NADPH) large chain: gltB (XACM_0035); glutamate synthase (NADPH) small chain: gltD (XACM_0034).
* 5-Oxopentanoate <=> Glutarate. 5-Oxopentanoate + NAD+ + H2O <=> Glutarate + NADH + H+ (R02401, EC 1.2.1.20). Catalysed by succinate-semialdehyde dehydrogenase / glutarate-semialdehyde dehydrogenase: XACM_2448.
* Glutaryl-CoA <=> Crotonoyl-CoA. Glutaryl-CoA + Electron-transferring flavoprotein <=> Crotonoyl-CoA + Reduced electron-transferring flavoprotein + CO2 (R02488, EC 1.3.8.6). Catalysed by glutaryl-CoA dehydrogenase: XACM_1461.
* L-Lysine <=> D-Lysine (R00460, EC 5.1.1.10). Catalysed by amino-acid racemase: XACM_1825.
* L-2-Aminoadipate 6-semialdehyde <=> L-2-Aminoadipate (R13037). Catalysed by L-aminoadipate-semialdehyde dehydrogenase: XACM_1831.
* 2-Oxoadipate <=> (R)-2-Hydroxyglutarate. 2-Oxoadipate + Oxygen <=> (R)-2-Hydroxyglutarate + CO2 (R13011, EC 1.13.11.93). Catalysed by 2-oxoadipate dioxygenase/decarboxylase: XACM_3745.
* Glycine <=> L-Serine. 5,10-Methylenetetrahydrofolate + Glycine + H2O <=> Tetrahydrofolate + L-Serine (R00945, EC 2.1.2.1). Catalysed by glycine hydroxymethyltransferase: glyA (XACM_0738).
* Hydroxypyruvate <=> D-Glycerate. D-Glycerate + NAD+ <=> Hydroxypyruvate + NADH + H+ (R01388, EC 1.1.1.81). Catalysed by glyoxylate/hydroxypyruvate/2-ketogluconate reductase: XACM_2665.
* D-Glycerate <=> 2-Phospho-D-glycerate. D-Glycerate + ATP <=> 2-Phospho-D-glycerate + ADP (R08572, EC 2.7.1.165). Catalysed by glycerate 2-kinase: glxK (XACM_4248).
* 2-Phospho-D-glycerate <=> Phosphoenolpyruvate. 2-Phospho-D-glycerate <=> Phosphoenolpyruvate + H2O (R00658, EC 4.2.1.11). Catalysed by enolase 1/2/3: eno (XACM_1740).
* trans-Cinnamate <=> cis-3-(3-Carboxyethenyl)-3,5-cyclohexadiene-1,2-diol. trans-Cinnamate + Oxygen + NADH + H+ <=> cis-3-(3-Carboxyethenyl)-3,5-cyclohexadiene-1,2-diol + NAD+ (R06783, EC 1.14.12.19). Catalysed by 3-phenylpropionate/trans-cinnamate dioxygenase ferredoxin reductase component: XACM_2265; 3-phenylpropionate/trans-cinnamate dioxygenase ferredoxin component: XACM_2871.
* p-Tolualdehyde <=> Toluate. p-Tolualdehyde + NADP+ + H2O <=> Toluate + NADPH + H+ (R05289, EC 1.2.1.28). Catalysed by benzaldehyde dehydrogenase (NAD): XACM_0342.
* 2-Methylbenzaldehyde <=> o-Toluate. 2-Methylbenzaldehyde + NADP+ + H2O <=> o-Toluate + NADPH + H+ (R05663, EC 1.2.1.28). Catalysed by benzaldehyde dehydrogenase (NAD): XACM_0342.
* 3-Methylbenzaldehyde <=> m-Methylbenzoate. 3-Methylbenzaldehyde + NADP+ + H2O <=> m-Methylbenzoate + NADPH + H+ (R05664, EC 1.2.1.28). Catalysed by benzaldehyde dehydrogenase (NAD): XACM_0342.
* 5-Carboxy-2-pentenoyl-CoA <=> (3S)-3-Hydroxyadipyl-CoA. 5-Carboxy-2-pentenoyl-CoA + H2O <=> (3S)-3-Hydroxyadipyl-CoA (R06942, EC 4.2.1.17). Catalysed by 3-hydroxyacyl-CoA dehydrogenase / enoyl-CoA hydratase / 3-hydroxybutyryl-CoA epimerase: fadB.
* (3S)-3-Hydroxyadipyl-CoA <=> 3-Oxoadipyl-CoA. (3S)-3-Hydroxyadipyl-CoA + NAD+ <=> 3-Oxoadipyl-CoA + NADH + H+ (R06941, EC 1.1.1.35). Catalysed by 3-hydroxyacyl-CoA dehydrogenase / enoyl-CoA hydratase / 3-hydroxybutyryl-CoA epimerase: fadB.
* 3-Oxoadipyl-CoA <=> Succinyl-CoA. Succinyl-CoA + Acetyl-CoA <=> CoA + 3-Oxoadipyl-CoA (R00829, EC 2.3.1.16, 2.3.1.174). Catalysed by acetyl-CoA acyltransferase: fadA; 3-oxoadipyl-CoA thiolase: pcaF (XACM_0354).
* Acetate <=> Acetyl-CoA. ATP + Acetate + CoA <=> AMP + Diphosphate + Acetyl-CoA (R00235, EC 6.2.1.1). Catalysed by acetyl-CoA synthetase: acsA (XACM_4049).
* 10-Formyltetrahydrofolate <=> 5,10-Methenyltetrahydrofolate. 5,10-Methenyltetrahydrofolate + H2O <=> 10-Formyltetrahydrofolate + H+ (R01655, EC 3.5.4.9). Catalysed by methylenetetrahydrofolate dehydrogenase (NADP+) / methenyltetrahydrofolate cyclohydrolase: folD (XACM_2297).
* 5,10-Methenyltetrahydrofolate <=> 5,10-Methylenetetrahydrofolate. 5,10-Methylenetetrahydrofolate + NADP+ <=> 5,10-Methenyltetrahydrofolate + NADPH (R01220, EC 1.5.1.5). Catalysed by methylenetetrahydrofolate dehydrogenase (NADP+) / methenyltetrahydrofolate cyclohydrolase: folD.
* 5,10-Methylenetetrahydrofolate <=> 5-Methyltetrahydrofolate. 5-Methyltetrahydrofolate + NAD+ <=> 5,10-Methylenetetrahydrofolate + NADH + H+ (R07168, EC 1.5.1.54). Catalysed by methylenetetrahydrofolate reductase (NADH): XACM_0317, metF (XACM_0787).
* (2R)-3-Sulfolactate <=> 3-Sulfopyruvate. (2R)-3-Sulfolactate + NAD+ <=> 3-Sulfopyruvate + NADH + H+ (R07136, EC 1.1.1.37). Catalysed by malate dehydrogenase: mdh.
* D-Galactonate <=> 2-Dehydro-3-deoxy-D-galactonate. D-Galactonate <=> 2-Dehydro-3-deoxy-D-galactonate + H2O (R03033, EC 4.2.1.6). Catalysed by galactonate dehydratase: dgoD (XACM_1787).
* L-Aspartate <=> 4-Phospho-L-aspartate. ATP + L-Aspartate <=> ADP + 4-Phospho-L-aspartate (R00480, EC 2.7.2.4). Catalysed by bifunctional aspartokinase / homoserine dehydrogenase 1: thrA (XACM_1846); bifunctional diaminopimelate decarboxylase / aspartate kinase: lysA (XACM_2843).
* 4-Phospho-L-aspartate <=> L-Aspartate 4-semialdehyde. L-Aspartate 4-semialdehyde + Orthophosphate + NADP+ <=> 4-Phospho-L-aspartate + NADPH + H+ (R02291, EC 1.2.1.11). Catalysed by aspartate-semialdehyde dehydrogenase: asd (XACM_2664).
* 3-Oxopropanoate <=> Acetyl-CoA. 3-Oxopropanoate + CoA + NAD+ <=> Acetyl-CoA + CO2 + NADH + H+ (R00705, EC 1.2.1.18, 1.2.1.27). Catalysed by malonate-semialdehyde dehydrogenase (acetylating) / methylmalonate-semialdehyde dehydrogenase: XACM_1295.
* 3-Oxopropanoate <=> Acetyl-CoA. 3-Oxopropanoate + CoA + NADP+ <=> Acetyl-CoA + CO2 + NADPH + H+ (R00706, EC 1.2.1.18). Catalysed by malonate-semialdehyde dehydrogenase (acetylating) / methylmalonate-semialdehyde dehydrogenase: XACM_1295.
* D-Fructose 6-phosphate <=> D-Fructose 1,6-bisphosphate. ATP + D-Fructose 6-phosphate <=> ADP + D-Fructose 1,6-bisphosphate (R00756, EC 2.7.1.11). Catalysed by ATP-dependent phosphofructokinase / diphosphate-dependent phosphofructokinase: pfkA (XACM_3327).
* (S)-Malate <=> Pyruvate + CO2. (S)-Malate + NADP+ <=> Pyruvate + CO2 + NADPH + H+ (R00216, EC 1.1.1.40). Catalysed by malate dehydrogenase (oxaloacetate-decarboxylating)(NADP+): maeB (XACM_3362).
* 2-Oxo-2,3-dihydrofuran-5-acetate <=> 3-Oxoadipate. 2-Oxo-2,3-dihydrofuran-5-acetate + H2O <=> 3-Oxoadipate (R02991, EC 3.1.1.24). Catalysed by 3-oxoadipate enol-lactonase: XACM_0358.
* 3-(Methylthio)propanoyl-CoA <=> 3-(Methylthio)acryloyl-CoA. 3-(Methylthio)propanoyl-CoA + Acceptor <=> 3-(Methylthio)acryloyl-CoA + Reduced acceptor (R11130, EC 1.3.99.41). Catalysed by 3-(methylsulfanyl)propanoyl-CoA dehydrogenase: XACM_2545.
* Benzaldehyde <=> Benzoate. Benzaldehyde + NAD+ + H2O <=> Benzoate + NADH + H+ (R01419, EC 1.2.1.28). Catalysed by benzaldehyde dehydrogenase (NAD): XACM_0342.
* Methanol <=> Formaldehyde. Methanol + 2 Ferricytochrome cL <=> Formaldehyde + 2 Ferrocytochrome cL + 2 H+ (R01146, EC 1.1.2.10). Catalysed by lanthanide-dependent methanol dehydrogenase: mxaF (XACM_0650).
* Acetaldehyde <=> Acetate. Acetaldehyde + NAD+ + H2O <=> Acetate + NADH + H+ (R00710, EC 1.2.1.3). Catalysed by aldehyde dehydrogenase (NAD+): XACM_0863, alkH (XACM_4113).
* Acetaldehyde <=> Acetate. Acetaldehyde + NADP+ + H2O <=> Acetate + NADPH + H+ (R00711, EC 1.2.1.-). Catalysed by aldehyde dehydrogenase: XACM_0104.
* Glycolate <=> Glyoxylate. Glycolate + NADP+ <=> Glyoxylate + NADPH + H+ (R00465, EC 1.1.1.79). Catalysed by glyoxylate/hydroxypyruvate/2-ketogluconate reductase: XACM_2665.
* Fumarate + Acetoacetate <=> 4-Fumarylacetoacetate. Acetoacetate + Fumarate <=> 4-Fumarylacetoacetate + H2O (R01364, EC 3.7.1.2). Catalysed by fumarylacetoacetate (FAA) hydrolase: uptA (XACM_3509).
* (S)-Malate <=> Glyoxylate. (S)-Malate + CoA <=> Acetyl-CoA + H2O + Glyoxylate (R00472, EC 2.3.3.9). Catalysed by malate synthase: XACM_0242.
* Pyruvate <=> Phosphoenolpyruvate. ATP + Pyruvate <=> ADP + Phosphoenolpyruvate (R00200, EC 2.7.1.40). Catalysed by pyruvate kinase: pykA (XACM_3235).
* Pyruvate <=> Acetyl-CoA. Pyruvate + CoA + NAD+ <=> Acetyl-CoA + CO2 + NADH + H+ (R00209, EC 1.2.1.104). Catalysed by pyruvate dehydrogenase E1 component: aceE (XACM_0567); dihydrolipoyl dehydrogenase: ldp (XACM_1504), lpdA (XACM_3554); pyruvate dehydrogenase E2 component (dihydrolipoyllysine-residue acetyltransferase): XACM_3556.
* Pyruvate + Succinate semialdehyde <=> 2,4-Dihydroxyhept-2-enedioate. Succinate semialdehyde + Pyruvate <=> 2,4-Dihydroxyhept-2-enedioate (R01647, EC 4.1.2.52). Catalysed by 4-hydroxy-2-oxoheptanedioate aldolase: XACM_3091.
* Succinate semialdehyde <=> Succinate. Succinate semialdehyde + NAD+ + H2O <=> Succinate + NADH + H+ (R00713, EC 1.2.1.16). Catalysed by succinate-semialdehyde dehydrogenase / glutarate-semialdehyde dehydrogenase: XACM_2448.
* Succinate semialdehyde <=> Succinate. Succinate semialdehyde + NADP+ + H2O <=> Succinate + NADPH + H+ (R00714, EC 1.2.1.16, 1.2.1.79). Catalysed by succinate-semialdehyde dehydrogenase / glutarate-semialdehyde dehydrogenase: XACM_2448.
* L-Glutamate <=> L-Glutamine. 2 L-Glutamate + NADP+ <=> L-Glutamine + 2-Oxoglutarate + NADPH + H+ (R00114, EC 1.4.1.13). Catalysed by glutamate synthase (NADPH) large chain: gltB; glutamate synthase (NADPH) small chain: gltD.
* L-Glutamate <=> 2-Oxoglutarate. L-Glutamate + NAD+ + H2O <=> 2-Oxoglutarate + Ammonia + NADH + H+ (R00243, EC 1.4.1.2). Catalysed by glutamate dehydrogenase: XACM_2474.
* 2-Oxoglutarate <=> Succinyl-CoA. 2-Oxoglutarate + CoA + NAD+ <=> Succinyl-CoA + CO2 + NADH + H+ (R08549, EC 1.2.1.105). Catalysed by 2-oxoglutarate dehydrogenase E1 component: sucA (XACM_1506); dihydrolipoyl dehydrogenase: ldp, lpdA; 2-oxoglutarate dehydrogenase E2 component (dihydrolipoamide succinyltransferase): sucB (XACM_1505).
* L-Glutamate <=> L-Glutamyl-tRNA(Glu). tRNA(Glu) + L-Glutamate + ATP <=> L-Glutamyl-tRNA(Glu) + Diphosphate + AMP (R05578, EC 6.1.1.17). Catalysed by glutamyl-tRNA synthetase: gltX (XACM_2793).
* L-Glutamyl-tRNA(Glu) <=> (S)-4-Amino-5-oxopentanoate. L-Glutamyl-tRNA(Glu) + NADPH + H+ <=> (S)-4-Amino-5-oxopentanoate + tRNA(Glu) + NADP+ (R04109, EC 1.2.1.70). Catalysed by glutamyl-tRNA reductase: hemA (XACM_0924).
* (S)-4-Amino-5-oxopentanoate <=> 5-Aminolevulinate. 5-Aminolevulinate <=> (S)-4-Amino-5-oxopentanoate (R02272, EC 5.4.3.8). Catalysed by glutamate-1-semialdehyde 2,1-aminomutase: hemL (XACM_3307), hemL (XACM_4116).
* 5-Aminolevulinate <=> Porphobilinogen. 2 5-Aminolevulinate <=> Porphobilinogen + 2 H2O (R00036, EC 4.2.1.24). Catalysed by porphobilinogen synthase: hemB (XACM_3908).
* Porphobilinogen <=> Hydroxymethylbilane. 4 Porphobilinogen + H2O <=> Hydroxymethylbilane + 4 Ammonia (R00084, EC 2.5.1.61). Catalysed by hydroxymethylbilane synthase: hemC (XACM_0624).
* Hydroxymethylbilane <=> Uroporphyrinogen III. Hydroxymethylbilane <=> Uroporphyrinogen III + H2O (R03165, EC 4.2.1.75). Catalysed by uroporphyrinogen-III synthase: hemD (XACM_0201).
* Uroporphyrinogen III <=> Precorrin 2. 2 S-Adenosyl-L-methionine + Uroporphyrinogen III <=> 2 S-Adenosyl-L-homocysteine + Precorrin 2 (R03194, EC 2.1.1.107). Catalysed by uroporphyrin-III C-methyltransferase / precorrin-2 dehydrogenase / sirohydrochlorin ferrochelatase: cysG (XACM_3229); uroporphyrin-III C-methyltransferase: XACM_2074; uroporphyrin-III C-methyltransferase: XACM_0200.
* Precorrin 2 <=> Sirohydrochlorin. Precorrin 2 + NAD+ <=> Sirohydrochlorin + NADH + H+ (R03947, EC 1.3.1.76). Catalysed by uroporphyrin-III C-methyltransferase / precorrin-2 dehydrogenase / sirohydrochlorin ferrochelatase: cysG.
* Isocitrate <=> Glyoxylate. Isocitrate <=> Succinate + Glyoxylate (R00479, EC 4.1.3.1). Catalysed by isocitrate/methylisocitrate lyase: aceA.
* Isocitrate <=> 2-Oxoglutarate. Isocitrate + NAD+ <=> 2-Oxoglutarate + CO2 + NADH + H+ (R00709, EC 1.1.1.41). Catalysed by isocitrate dehydrogenase (NAD+): XACM_1027.
* 3-Phospho-D-glycerate <=> 3-Phosphonooxypyruvate. 3-Phospho-D-glycerate + NAD+ <=> 3-Phosphonooxypyruvate + NADH + H+ (R01513, EC 1.1.1.95). Catalysed by D-3-phosphoglycerate dehydrogenase / 2-oxoglutarate reductase: serA (XACM_0024), serA (XACM_1870).
* D-Fructose 6-phosphate <=> D-Fructose 1,6-bisphosphate. Diphosphate + D-Fructose 6-phosphate <=> Orthophosphate + D-Fructose 1,6-bisphosphate (R00764, EC 2.7.1.90). Catalysed by ATP-dependent phosphofructokinase / diphosphate-dependent phosphofructokinase: pfkA.

The pathway described above: Microbial metabolism in diverse environments - Xanthomonas euvesicatoria pv. citrumelo F1
KEGG pathway xax01120
Class: Pathway map
